Pathway: Peptidoglycan biosynthesis - Pseudomonas alvandae B21-020
KEGG pathway pcas00550
Organism: Pseudomonas alvandae B21-020 (Prokaryotes > Bacteria > other Gammaproteobacteria > Pseudomonas)
The steps and any description are KEGG's general ones. This genome's genes are matched to them by orthology.
Class: Metabolism > Glycan biosynthesis and metabolism

[Reactions]
  UDP-N-acetyl-alpha-D-glucosamine => UDP-N-acetyl-3-(1-carboxyvinyl)-D-glucosamine. Phosphoenolpyruvate + UDP-N-acetyl-alpha-D-glucosamine <=> UDP-N-acetyl-3-(1-carboxyvinyl)-D-glucosamine + Orthophosphate (R00660, EC 2.5.1.7). Catalysed by UDP-N-acetylglucosamine 1-carboxyvinyltransferase: murA (LOY40_04465).
  UDP-N-acetyl-3-(1-carboxyvinyl)-D-glucosamine => UDP-N-acetylmuramate. UDP-N-acetylmuramate + NAD+ <=> UDP-N-acetyl-3-(1-carboxyvinyl)-D-glucosamine + NADH + H+ (R03191, EC 1.3.1.98). Catalysed by UDP-N-acetylmuramate dehydrogenase: murB (LOY40_08195).
  UDP-N-acetylmuramate => UDP-N-acetylmuramoyl-L-alanine. ATP + UDP-N-acetylmuramate + L-Alanine <=> ADP + Orthophosphate + UDP-N-acetylmuramoyl-L-alanine (R03193, EC 6.3.2.8). Catalysed by UDP-N-acetylmuramate--alanine ligase: murC (LOY40_05070).
  UDP-N-acetylmuramoyl-L-alanine => UDP-N-acetylmuramoyl-L-alanyl-D-glutamate. ATP + UDP-N-acetylmuramoyl-L-alanine + D-Glutamate <=> ADP + Orthophosphate + UDP-N-acetylmuramoyl-L-alanyl-D-glutamate (R02783, EC 6.3.2.9). Catalysed by UDP-N-acetylmuramoylalanine--D-glutamate ligase: murD (LOY40_05055).
  UDP-N-acetylmuramoyl-L-alanyl-gamma-D-glutamyl-L-lysine + D-Alanyl-D-alanine => UDPMurNAc(oyl-L-Ala-D-gamma-Glu-L-Lys-D-Ala-D-Ala). ATP + UDP-N-acetylmuramoyl-L-alanyl-gamma-D-glutamyl-L-lysine + D-Alanyl-D-alanine <=> ADP + Orthophosphate + UDPMurNAc(oyl-L-Ala-D-gamma-Glu-L-Lys-D-Ala-D-Ala) (R04573, EC 6.3.2.10). Catalysed by UDP-N-acetylmuramoyl-tripeptide--D-alanyl-D-alanine ligase: LOY40_05045.
  UDPMurNAc(oyl-L-Ala-D-gamma-Glu-L-Lys-D-Ala-D-Ala) + di-trans,poly-cis-Undecaprenyl phosphate => MurAc(oyl-L-Ala-D-gamma-Glu-L-Lys-D-Ala-D-Ala)-diphospho-undecaprenol. UDPMurNAc(oyl-L-Ala-D-gamma-Glu-L-Lys-D-Ala-D-Ala) + di-trans,poly-cis-Undecaprenyl phosphate <=> UMP + MurAc(oyl-L-Ala-D-gamma-Glu-L-Lys-D-Ala-D-Ala)-diphospho-undecaprenol (R05629, EC 2.7.8.13). Catalysed by phospho-N-acetylmuramoyl-pentapeptide-transferase: mraY (LOY40_05050).
  MurAc(oyl-L-Ala-D-gamma-Glu-L-Lys-D-Ala-D-Ala)-diphospho-undecaprenol => Undecaprenyl-diphospho-N-acetylmuramoyl-(N-acetylglucosamine)-L-alanyl-gamma-D-glutamyl-L-lysyl-D-alanyl-D-alanine. MurAc(oyl-L-Ala-D-gamma-Glu-L-Lys-D-Ala-D-Ala)-diphospho-undecaprenol + UDP-N-acetyl-alpha-D-glucosamine <=> Undecaprenyl-diphospho-N-acetylmuramoyl-(N-acetylglucosamine)-L-alanyl-gamma-D-glutamyl-L-lysyl-D-alanyl-D-alanine + UDP (R05662, EC 2.4.1.227). Catalysed by UDP-N-acetylglucosamine--N-acetylmuramyl-(pentapeptide) pyrophosphoryl-undecaprenol N-acetylglucosamine transferase: murG (LOY40_05065).
  UDP-N-acetylmuramoyl-L-alanyl-D-glutamate => UDP-N-acetylmuramoyl-L-alanyl-gamma-D-glutamyl-meso-2,6-diaminopimelate. ATP + UDP-N-acetylmuramoyl-L-alanyl-D-glutamate + meso-2,6-Diaminoheptanedioate <=> ADP + Orthophosphate + UDP-N-acetylmuramoyl-L-alanyl-gamma-D-glutamyl-meso-2,6-diaminopimelate (R02788, EC 6.3.2.13). Catalysed by UDP-N-acetylmuramoyl-L-alanyl-D-glutamate--2,6-diaminopimelate ligase: LOY40_05040.
  UDP-N-acetylmuramoyl-L-alanyl-gamma-D-glutamyl-meso-2,6-diaminopimelate + D-Alanyl-D-alanine => UDP-N-acetylmuramoyl-L-alanyl-D-glutamyl-6-carboxy-L-lysyl-D-alanyl-D-alanine. ATP + UDP-N-acetylmuramoyl-L-alanyl-gamma-D-glutamyl-meso-2,6-diaminopimelate + D-Alanyl-D-alanine <=> ADP + Orthophosphate + UDP-N-acetylmuramoyl-L-alanyl-D-glutamyl-6-carboxy-L-lysyl-D-alanyl-D-alanine (R04617, EC 6.3.2.10). Catalysed by UDP-N-acetylmuramoyl-tripeptide--D-alanyl-D-alanine ligase: LOY40_05045.
  UDP-N-acetylmuramoyl-L-alanyl-D-glutamyl-6-carboxy-L-lysyl-D-alanyl-D-alanine + di-trans,poly-cis-Undecaprenyl phosphate => Undecaprenyl-diphospho-N-acetylmuramoyl-L-alanyl-D-glutamyl-meso-2,6-diaminopimeloyl-D-alanyl-D-alanine. UDP-N-acetylmuramoyl-L-alanyl-D-glutamyl-6-carboxy-L-lysyl-D-alanyl-D-alanine + di-trans,poly-cis-Undecaprenyl phosphate <=> UMP + Undecaprenyl-diphospho-N-acetylmuramoyl-L-alanyl-D-glutamyl-meso-2,6-diaminopimeloyl-D-alanyl-D-alanine (R05630, EC 2.7.8.13). Catalysed by phospho-N-acetylmuramoyl-pentapeptide-transferase: mraY.
  Undecaprenyl-diphospho-N-acetylmuramoyl-L-alanyl-D-glutamyl-meso-2,6-diaminopimeloyl-D-alanyl-D-alanine => Undecaprenyl-diphospho-N-acetylmuramoyl-(N-acetylglucosamine)-L-alanyl-D-glutamyl-meso-2,6-diaminopimeloyl-D-alanyl-D-alanine. Undecaprenyl-diphospho-N-acetylmuramoyl-L-alanyl-D-glutamyl-meso-2,6-diaminopimeloyl-D-alanyl-D-alanine + UDP-N-acetyl-alpha-D-glucosamine <=> Undecaprenyl-diphospho-N-acetylmuramoyl-(N-acetylglucosamine)-L-alanyl-D-glutamyl-meso-2,6-diaminopimeloyl-D-alanyl-D-alanine + UDP (R05032, EC 2.4.1.227). Catalysed by UDP-N-acetylglucosamine--N-acetylmuramyl-(pentapeptide) pyrophosphoryl-undecaprenol N-acetylglucosamine transferase: murG.
  UDP-N-acetyl-3-(1-carboxyvinyl)-D-glucosamine => UDP-N-acetylmuramate. UDP-N-acetylmuramate + NADP+ <=> UDP-N-acetyl-3-(1-carboxyvinyl)-D-glucosamine + NADPH + H+ (R03192, EC 1.3.1.98). Catalysed by UDP-N-acetylmuramate dehydrogenase: murB.
  D-Alanine <=> D-Alanyl-D-alanine. ATP + 2 D-Alanine <=> ADP + Orthophosphate + D-Alanyl-D-alanine (R01150, EC 6.3.2.4). Catalysed by D-alanine-D-alanine ligase: LOY40_05075.
  trans,trans-Farnesyl diphosphate => di-trans,poly-cis-Undecaprenyl diphosphate. trans,trans-Farnesyl diphosphate + 8 Isopentenyl diphosphate <=> di-trans,poly-cis-Undecaprenyl diphosphate + 8 Diphosphate (R06447, EC 2.5.1.31). Catalysed by undecaprenyl diphosphate synthase: uppS (LOY40_23100).
  di-trans,poly-cis-Undecaprenyl diphosphate => di-trans,poly-cis-Undecaprenyl phosphate. di-trans,poly-cis-Undecaprenyl diphosphate + H2O <=> di-trans,poly-cis-Undecaprenyl phosphate + Orthophosphate (R05627, EC 3.6.1.27). Catalysed by undecaprenyl-diphosphatase: LOY40_12915.

[Other genes on the map]
  mtgA (LOY40_27375): monofunctional biosynthetic peptidoglycan transglycosylase [K03814; EC 2.4.99.28]
  LOY40_02270: penicillin-binding protein 1A [K05366; EC 2.4.99.28, 3.4.16.4]
  mrcB (LOY40_24460): penicillin-binding protein 1B [K05365; EC 2.4.99.28, 3.4.16.4]
  mrdA (LOY40_25305): penicillin-binding protein 2 [K05515; EC 3.4.16.4]
  LOY40_05035: penicillin-binding protein 2 [K03587; EC 3.4.16.4]
  LOY40_25285: D-alanyl-D-alanine carboxypeptidase [K07258; EC 3.4.16.4]
  dacB (LOY40_09025): D-alanyl-D-alanine carboxypeptidase/D-alanyl-D-alanine-endopeptidase [K07259; EC 3.4.16.4, 3.4.21.-]
